Riboflavin metabolism in Firmicutes bacterium CAG:534 (metagenomic species pangenome msp_0330)
Subsystem of Gut microbiome atlas model msp_0330, a genome-scale metabolic model of Firmicutes bacterium CAG:534 (metagenomic species pangenome msp_0330). It holds 5 reactions.
The model file names no subsystems; reactions are grouped by the subsystem or pathway that their identifiers have in BiGG, VMH, KEGG or MetaCyc, so a group may be only a fragment of its pathway.

1. pyrimidine phosphatase (rxn05039), EC 3.1.3.-
   H2O + 5-Amino-6--5-phosphoribitylaminouracil => Phosphate + H+ + 4--1-D-Ribitylamino-5-aminouracil  (cytosol)

2. 6,7-Dimethyl-8-(1-D-ribityl)lumazine:6,7-dimethyl-8-(1-D-ribityl) (rxn03080), EC 2.5.1.9
   4--1-D-Ribitylamino-5-aminouracil + 3-4-dihydroxy-2-butanone4-phosphate <=> 2 H2O + Phosphate + H+ + 6-7-Dimethyl-8--1-D-ribityllumazine  (cytosol)

3. ATP:FMN adenylyltransferase (rxn00122), EC 2.7.7.2
   ATP + FMN => PPi + FAD  (cytosol)

4. Riboflavin-5-phosphate phosphohydrolase (acid optimum) (rxn00391), EC 3.1.3.2
   H2O + FMN => Phosphate + H+ + Riboflavin  (cytosol)

5. ATP:riboflavin 5'-phosphotransferase (rxn00392), EC 2.7.1.26
   ATP + Riboflavin => ADP + FMN  (cytosol)